Enterococcus_faecalis_ATCC_19433_SEED_model (Waschina/gapseqEval): Valine, leucine and isoleucine degradation
Organism: Enterococcus faecalis ATCC 19433 = NBRC 100480
13 reactions and 5 genes.
The model file names no subsystems; reactions are grouped by the subsystem or pathway that their identifiers have in BiGG, VMH, KEGG or MetaCyc, so a group may be only a fragment of its pathway.

- Dihydrolipoamide + Isobutyryl-CoA ⇌ CoA + S-(2-Methylpropionyl)-dihydrolipoamide in the cytosol_0. 2 methylpropanoyl CoA enzyme N6 dihydrolipoyllysine S 2 methylpropanoyltransferase (EC 2.3.1.168), encoded by fig|1169286.3.peg.1457.
- Lipoamide + 2-Methyl-1-hydroxypropyl-TPP ⇌ TPP + S-(2-Methylpropionyl)-dihydrolipoamide in the cytosol_0. rxn07431 (EC 1.2.4.4), encoded by fig|1169286.3.peg.1458 and fig|1169286.3.peg.1459.
- TPP + H+ + 3MOP → CO2 + 2-Methyl-1-hydroxybutyl-TPP in the cytosol_0. rxn07434 (EC 1.2.4.4), encoded by fig|1169286.3.peg.1459 and fig|1169286.3.peg.1458.
- Lipoamide + 2-Methyl-1-hydroxybutyl-TPP ⇌ TPP + S-(2-Methylbutanoyl)-dihydrolipoamide-E in the cytosol_0. rxn07435 (EC 1.2.4.4), encoded by fig|1169286.3.peg.1459 and fig|1169286.3.peg.1458.
- Lipoamide + 3-Methyl-1-hydroxybutyl-TPP ⇌ TPP + S-(3-Methylbutanoyl)-dihydrolipoamide-E in the cytosol_0. rxn07433 (EC 1.2.4.4), encoded by fig|1169286.3.peg.1458 and fig|1169286.3.peg.1459.
- TPP + H+ + 3-Methyl-2-oxobutanoate → CO2 + 2-Methyl-1-hydroxypropyl-TPP in the cytosol_0. rxn07430 (EC 1.2.4.4), encoded by fig|1169286.3.peg.1458 and fig|1169286.3.peg.1459.
- TPP + H+ + 4MOP → CO2 + 3-Methyl-1-hydroxybutyl-TPP in the cytosol_0. rxn07432 (EC 1.2.4.4), encoded by fig|1169286.3.peg.1459 and fig|1169286.3.peg.1458.
- Dihydrolipoamide + Isovaleryl-CoA ⇌ CoA + S-(3-Methylbutanoyl)-dihydrolipoamide-E in the cytosol_0. 3 methylbutanoyl CoA enzyme N6 dihydrolipoyllysine S 3 methylbutanoyltransferase (EC 2.3.1.168), encoded by fig|1169286.3.peg.1457.
- Dihydrolipoamide + 2-Methylbutyryl-CoA ⇌ CoA + S-(2-Methylbutanoyl)-dihydrolipoamide-E in the cytosol_0. S 2 methylbutanoyl CoA enzyme N6 dihydrolipoyllysine S 2 methylbutanoyltransferase (EC 2.3.1.168), encoded by fig|1169286.3.peg.1457.
- 2-Oxoglutarate + L-Isoleucine ⇌ L-Glutamate + 3MOP in the cytosol_0. L-Isoleucine:2-oxoglutarate aminotransferase (EC 2.6.1.42), encoded by fig|1169286.3.peg.1589.
- 2-Oxoglutarate + L-Valine ⇌ L-Glutamate + 3-Methyl-2-oxobutanoate in the cytosol_0. L-Valine:2-oxoglutarate aminotransferase (EC 2.6.1.42, 2.6.1.6), encoded by fig|1169286.3.peg.1589.
- 2-Oxoglutarate + L-Leucine ⇌ L-Glutamate + 4MOP in the cytosol_0. L-Leucine:2-oxoglutarate aminotransferase (EC 2.6.1.42, 2.6.1.6, 2.6.1.67), encoded by fig|1169286.3.peg.1589.
- L-Leucine ⇌ L-beta-Leucine in the cytosol_0. (2S)-alpha-Leucine 2,3-aminomutase (EC 5.4.3.7), encoded by fig|1169286.3.peg.380.